Organism: Bos taurus
Category: Metabolite Pathway / Metabolic
Propagated by homology from SMP0034627

Summary:
A triglyceride (TG, triacylglycerol, TAG, or triacylglyceride) is an ester derived from glycerol and three fatty acids. Triglycerides are the main constituents of body fat in humans and other animals, as well as vegetable fat. They are also present in the blood to enable the bidirectional transference of adipose fat and blood glucose from the liver, and are a major component of human skin oils. (Wikipedia) De novo biosynthesis of triglycerides is also known as the phosphatidic acid pathway, and it is mainly associated with the liver and adipose tissue. All membrane-localized enzymes are coloured dark green in the image. First, dihydroxyacetone phosphate (or glycerone phosphate) from glycolysis is used by the cytosolic enzyme glycerol-3-phosphate dehydrogenase [NAD(+)] to synthesize sn-glycerol 3-phosphate. Second, the mitochondrial outer membrane enzyme glycerol-3-phosphate acyltransferase esterifies an acyl-group to the sn-1 position of sn-glycerol 3-phosphate to form 1-acyl-sn-glycerol 3-phosphate (lysophosphatidic acid or LPA). The next three steps are localized to the endoplasmic reticulum membrane. The enzyme 1-acyl-sn-glycerol-3-phosphate acyltransferase converts LPA into phosphatidic acid (1,2-diacyl-sn-glycerol 3-phosphate) by esterifying an acyl-group to the sn-2 position of the glycerol backbone. Next, magnesium-dependent phosphatidate phosphatase catalyzes the conversion of phosphatidic acid into diacylglycerol. Last, the enzyme diacylglycerol O-acyltransferase synthesizes triacylglycerol from diacylglycerol and a fatty acyl-CoA.

Reactions among these elements:
1. Dihydroxyacetone phosphate + NADH => Glycerol 3-phosphate + NAD; catalysed by Glycerol-3-phosphate dehydrogenase [NAD(+)], cytoplasmic (GPD1)
2. Eicosadienoyl-CoA + Glycerol 3-phosphate => Coenzyme A + LysoPA(20:2(11Z,14Z)/0:0); catalysed by Glycerol-3-phosphate acyltransferase (GNPAT)
3. LysoPA(20:2(11Z,14Z)/0:0) + γ-Linolenoyl-CoA => Coenzyme A + PA(20:2(11Z,14Z)/18:3(6Z,9Z,12Z)); catalysed by 1-Acyl-sn-glycerol-3-phosphate acyltransferase
4. PA(20:2(11Z,14Z)/18:3(6Z,9Z,12Z)) + Water => DG(20:2(11Z,14Z)/18:3(6Z,9Z,12Z)/0:0) + Phosphate; catalysed by Phosphatidate phosphatase
5. DG(20:2(11Z,14Z)/18:3(6Z,9Z,12Z)/0:0) + Docosahexaenoyl-CoA => TG(20:2(11Z,14Z)/18:3(6Z,9Z,12Z)/22:6(4Z,7Z,10Z,13Z,16Z,19Z)) + Coenzyme A; catalysed by Diacylglycerol O-acyltransferase

Proteins:
Glycerol-3-phosphate dehydrogenase [NAD(+)], cytoplasmic (GPD1, Q5EA88)

Metabolites:
Coenzyme A; DG(20:2(11Z,14Z)/18:3(6Z,9Z,12Z)/0:0); Dihydroxyacetone phosphate; Docosahexaenoyl-CoA; Eicosadienoyl-CoA; Glycerol 3-phosphate; Hydrogen Ion; LysoPA(20:2(11Z,14Z)/0:0); NAD; NADH; PA(20:2(11Z,14Z)/18:3(6Z,9Z,12Z)); Phosphate; TG(20:2(11Z,14Z)/18:3(6Z,9Z,12Z)/22:6(4Z,7Z,10Z,13Z,16Z,19Z)); Water; γ-Linolenoyl-CoA

References:
PMID 16305752, PMID 16276094, PMID 11860120, PMID 19393038, PMID 11827942, PMID 12077321

Pathway: De Novo Triacylglycerol Biosynthesis TG(20:2(11Z,14Z)/18:3(6Z,9Z,12Z)/22:6(4Z,7Z,10Z,13Z,16Z,19Z)) (SMP0160277, PW161946)